TCA cycle IV (2-oxoglutarate decarboxylase) in an organism or community that the file does not name
Subsystem of output_pathwaytools_HS (PaulineGHG/aucomana), a genome-scale metabolic model of an organism or community that the file does not name. It holds 8 reactions and 14 genes.

1. fumarate hydratase
   (S)-malate <=> H2O + fumarate  (cytosol)
   Genes: (CP000802_1_1678) or (CP000802_1_4362) or (CP000802_1_1679)

2. fumarate reductase, iron-sulfur protein
   an electron-transfer quinone + succinate <=> an electron-transfer quinol + fumarate  (cytosol)
   Genes: (CP000802_1_4396) or (CP000802_1_4397) or (CP000802_1_0770)

3. malate/L-lactate dehydrogenase
   (S)-malate + NAD+ <=> oxaloacetate + NADH + H+  (cytosol)
   Genes: (CP000802_1_1557) or (CP000802_1_3427) or (CP000802_1_0853)

4. citrate (Si)-synthase
   acetyl-CoA + H2O + oxaloacetate => citrate + CoA + H+  (cytosol)
   Genes: CP000802_1_0766

5. aconitate hydratase 1
   citrate <=> cis-aconitate + H2O  (cytosol)
   Genes: (CP000802_1_0122) or (CP000802_1_1380)

6. cis-aconitate hydratase
   cis-aconitate + H2O <=> D-threo-isocitrate  (cytosol)
   Genes: (CP000802_1_0122) or (CP000802_1_1380)

7. isocitrate dehydrogenase, NADP-dependent
   D-threo-isocitrate + NADP+ <=> 2-oxoglutarate + CO2 + NADPH  (cytosol)
   Genes: CP000802_1_1251

8. 2-succinyl-6-hydroxy-2, 4-cyclohexadiene-1-carboxylic acid synthase/2-oxoglutarate decarboxylase
   2-oxoglutarate + H+ => succinate semialdehyde + CO2  (cytosol)
   Genes: CP000802_1_2399